One subsystem of Path2Models BMID000000140468, a genome-scale metabolic model of Shigella sonnei (strain Ss046): 4 reactions and 5 genes.
The model assigns no subsystems; reactions are grouped by the KEGG pathway of their KEGG reaction, so a group may be only a fragment of its pathway. Arrows are two-way because the pipeline did not curate directions.

reaction | equation | compartment | EC | gene rule | PMID
dienelactone hydrolase | H2O + 3-Chloro-2-methyldienelactone <=> H(+) + 3-chloro-2-methyl-maleylacetate | intracellular | 3.1.1.45 | SSON_3144 or SSON_4005 | -
dienelactone hydrolase | H2O + 2-chloro-5-methyl-dienelactone <=> H(+) + 2-chloro-5-methyl-maleylacetate | intracellular | 3.1.1.-, 3.1.1.45 | SSON_3144 or SSON_4005 | -
Toluene,NADPH:oxogen oxidoreductase (3-hydroxylating) | H2O + 3-phenylphenol + NADP(+) <=> H(+) + dioxygen + NADPH + toluene | intracellular | 1.14.13.- | SSON_0689 | -
toluene,NADH:oxygen oxidoreductase (1,2-hydroxylating) | H(+) + NADH(2-) + dioxygen + toluene <=> toluene-cis-1,2-dihydrodiol + NAD(+) | intracellular | 1.14.12.11 | SSON_2622 or SSON_2624 | -

Genes: SSON_2622, SSON_2624, SSON_3144, SSON_4005, SSON_0689

Subsystem: Toluene degradation